Path2Models BMID000000142513: Atrazine degradation
Organism: Acinetobacter baumannii MDR-TJ
1 reaction and 3 genes.
The model assigns no subsystems; reactions are grouped by the KEGG pathway of their KEGG reaction, so a group may be only a fragment of its pathway. Arrows are two-way because the pipeline did not curate directions.

1. Urea amidohydrolase (MNXR5297_i), EC 3.5.1.5
   2 H(+) + urea + H2O <-> CO(2) + 2 NH4(+)  (intracellular)
   Genes: ABTJ_02797 or ABTJ_02798 or ABTJ_02799